AGORA2 Mycoplasma pneumoniae PO1: Pentose and glucuronate interconversions
Organism: Mycoplasma pneumoniae PO1
5 reactions and 8 genes.
Reactions are grouped by the subsystem they have in other AGORA2 strains.

1. ATP:D-galacturonate 1-phosphotransferase (GLRNTPT)
   ATP + D-Galacturonate ⇌ ADP + D-Galacturonate 1-phosphate  (cytoplasm)
   Genes: C680_RS03190 or udk

2. L-ribulose-5-phosphate 3-epimerase (RB5PE)
   L-Ribulose 5-phosphate ⇌ L-Xylulose 5-phosphate  (cytoplasm)
   Genes: 1233262.3.728_38.peg

3. L-ribulose-phosphate 4-epimerase (RBP4E), EC 5.1.3.4
   L-Ribulose 5-phosphate ⇌ D-xylulose 5-phosphate(2-)  (cytoplasm)
   Genes: EXC43_RS01080 or C680_RS02815

4. UDP-4-deoxy-4-formamido-L-arabinose:undecaprenyl-phosphate 4-deoxy-4-formamido-L-arabinosyltransferase (UCPDOFAT)
   Uridine 5-diphospho-beta-(4-deoxy-4-formamido-L-arabinose) + Undecaprenyl phosphate ⇌ Undecaprenyl phosphate alpha-L-Ara4FN + UDP  (cytoplasm)
   Genes: C680_RS00250

5. xylose isomerase (XYLI1), EC 5.3.1.5
   aldehydo-D-xylose ⇌ D-xylulose  (cytoplasm)
   Genes: EXC43_RS02545 or C680_RS01375

Genes: C680_RS03190, udk, 1233262.3.728_38.peg, EXC43_RS01080, C680_RS02815, C680_RS00250, EXC43_RS02545, C680_RS01375